Cardiolipin Biosynthesis CL(10:0/15:0/i-16:0/18:0) (SMP0178033)

Organism: Homo sapiens
Category: Metabolic

Summary:
Cardiolipin (CL) is an important component of the inner mitochondrial membrane where it constitutes about 20% of the total lipid composition. It is essential for the optimal function of numerous enzymes that are involved in mitochondrial energy metabolism (Wikipedia). Cardiolipin biosynthesis occurs mainly in the mitochondria, but there also exists an alternative synthesis route for CDP-diacylglycerol that takes place in the endoplasmic reticulum. This second route may supplement this pathway. All membrane-localized enzymes are coloured dark green in the image. First, dihydroxyacetone phosphate (or glycerone phosphate) from glycolysis is used by the cytosolic enzyme glycerol-3-phosphate dehydrogenase [NAD(+)] to synthesize sn-glycerol 3-phosphate. Second, the mitochondrial outer membrane enzyme glycerol-3-phosphate acyltransferase esterifies an acyl-group to the sn-1 position of sn-glycerol 3-phosphate to form 1-acyl-sn-glycerol 3-phosphate (lysophosphatidic acid or LPA). Third, the enzyme 1-acyl-sn-glycerol-3-phosphate acyltransferase converts LPA into phosphatidic acid (PA or 1,2-diacyl-sn-glycerol 3-phosphate) by esterifying an acyl-group to the sn-2 position of the glycerol backbone. PA is then transferred to the inner mitochondrial membrane to continue cardiolipin synthesis. Fourth, magnesium-dependent phosphatidate cytidylyltransferase catalyzes the conversion of PA into CDP-diacylglycerol. Fifth, CDP-diacylglycerol--glycerol-3-phosphate 3-phosphatidyltransferase synthesizes phosphatidylglycerophosphate (PGP). Sixth, phosphatidylglycerophosphatase and protein-tyrosine phosphatase dephosphorylates PGP to form phosphatidylglycerol (PG). Last, cardiolipin synthase catalyzes the synthesis of cardiolipin by transferring a phosphatidyl group from a second CDP-diacylglycerol to PG. It requires a divalent metal cation cofactor.

References:
PMID 16678169, PMID 21173190, PMID 22409430, PMID 16460752, PMID 24549054, PMID 7772607, PMID 14702039, PMID 17974005